SRR22360819_bin.12 (ParkinsonLab/Chicken_microbiome): LNT-DEGRADATION
Organism: an organism or community that the file does not name
13 reactions and 3 genes.

reaction | equation | compartment | EC | gene rule | PMID
rxn05598_c0: ATP phosphohydrolase (disaccharide-importing) | H2O [cytosol] + ATP [cytosol] + LACT [extracellular space] -> H+ [cytosol] + ADP [cytosol] + Phosphate [cytosol] + LACT [cytosol] | several | 3.6.3.18 | k141_48997_6367_5363 | -
rxn00816_c0: Lactose galactohydrolase | H2O + LACT -> D-Glucose + Galactose | cytosol | 3.2.1.108 | k141_154954_19841_18192 or k141_19502_6141_4414 | -
rxn15230_c0: Lactose galactohydrolase | H2O + LACT -> Galactose + ALPHA-D-GLUCOSE | cytosol | 3.2.1.108 | k141_154954_19841_18192 or k141_19502_6141_4414 | -
rxn15582_c0: Lactose galactohydrolase | H2O + LACT -> beta D-Galactose + ALPHA-D-GLUCOSE | cytosol | 3.2.1.108 | k141_154954_19841_18192 or k141_19502_6141_4414 | -
rxn15588_c0: Lactase | H2O + LACT -> beta-D-Glucose + beta D-Galactose | cytosol | 3.2.1.108 | k141_154954_19841_18192 or k141_19502_6141_4414 | -
rxn05608_c0: ATP phosphohydrolase (disaccharide-importing) | H2O [cytosol] + ATP [cytosol] + Amylotriose [extracellular space] -> H+ [cytosol] + ADP [cytosol] + Phosphate [cytosol] + Amylotriose [cytosol] | several | 3.6.3.18, 7.5.2.2 | k141_48997_6367_5363 | -
rxn10833_c0: ATP phosphohydrolase (disaccharide-importing) | H2O [cytosol] + ATP [cytosol] + Maltoheptaose [extracellular space] -> H+ [cytosol] + ADP [cytosol] + Phosphate [cytosol] + Maltoheptaose [cytosol] | several | 3.6.3.18, 7.5.2.2 | k141_48997_6367_5363 | -
rxn10839_c0: ATP phosphohydrolase (disaccharide-importing) | H2O [cytosol] + ATP [cytosol] + TRHL [extracellular space] -> H+ [cytosol] + ADP [cytosol] + Phosphate [cytosol] + TRHL [cytosol] | several | 3.6.3.18 | k141_48997_6367_5363 | -
rxn18552_c0: ATP phosphohydrolase (disaccharide-importing) | H2O [cytosol] + ATP [cytosol] + Stachyose [extracellular space] -> H+ [cytosol] + ADP [cytosol] + Phosphate [cytosol] + Stachyose [cytosol] | several | 3.6.3.18, 7.5.2.2 | k141_48997_6367_5363 | -
rxn90005_c0: ATP phosphohydrolase (lbeta-lactose importing) | H2O [cytosol] + ATP [cytosol] + beta-Lactose [extracellular space] -> H+ [cytosol] + ADP [cytosol] + Phosphate [cytosol] + beta-Lactose [cytosol] | several | 3.6.3.18, 7.5.2.2 | k141_48997_6367_5363 | -
rxn15136_c0: Lactose galactohydrolase | H2O + beta-Lactose -> beta-D-Glucose + beta D-Galactose | cytosol | 3.2.1.108 | k141_154954_19841_18192 or k141_19502_6141_4414 | -
rxn35560_c0: Lactose galactohydrolase | H2O + beta-Lactose -> D-Glucose + Galactose | cytosol | 3.2.1.108 | k141_154954_19841_18192 or k141_19502_6141_4414 | -
rxn90009_c0: Lacto-N-biose ABC transporter | H2O [cytosol] + ATP [cytosol] + Lacto-N-biose [extracellular space] -> H+ [cytosol] + ADP [cytosol] + Phosphate [cytosol] + Lacto-N-biose [cytosol] | several | 3.6.3.18, 7.5.2.2 | k141_48997_6367_5363 | -

Genes: k141_154954_19841_18192, k141_19502_6141_4414, k141_48997_6367_5363